One subsystem of AGORA2 Bacillus thuringiensis serovar pondicheriensis BGSC 4BA1, a genome-scale metabolic model of Bacillus thuringiensis serovar pondicheriensis BGSC 4BA1, version 2.01: 35 reactions and 39 genes.

- 5-Deoxyadenosine + H2O => 5-deoxyribose + Adenine in the cytosol. 5-deoxyadenosine nuclosidase, no gene assigned.
- N(2)-acetyl-L-ornithine + 2-Oxoglutarate <=> 2-acetamido-5-oxopentanoate + L-glutamate in the cytosol. acetylornithine transaminase (EC 2.6.1.11), encoded by 527029.3.4976_7.peg.
- ATP + L-glutamate => ADP + L-Glutamate 5-phosphate in the cytosol. glutamate 5-kinase (EC 2.7.2.11), encoded by 527029.3.3711.peg.
- N(2)-acetyl-L-ornithine + L-glutamate <=> N-acetyl-L-glutamate(2-) + Ornithine in the cytosol. ornithine transacetylase (EC 2.3.1.35), encoded by 527029.3.3014_17.peg.
- N-acetyl-L-glutamate(2-) + ATP => N-acetyl-L-gamma-glutamyl phosphate(3-) + ADP in the cytosol. acetylglutamate kinase (EC 2.7.2.8), encoded by 527029.3.4975_19_1.peg.
- Ornithine => Ammonium + L-proline in the cytosol. ornithine cyclodeaminase (EC 4.3.1.12), encoded by 527029.3.1566.peg.
- NADP+ + L-proline <=> 1-Pyrroline-5-carboxylate + 2 H+ + NADPH in the cytosol. L-ProlineNADP+ 5-oxidoreductase (EC 1.5.1.2), encoded by (BTHUR0010_RS20010 or BTHUR0010_RS14990 or BTHUR0010_RS14260 or BTHUR0010_RS01095) or BTHUR0010_RS20975.
- 2-Oxoglutarate + O2 + L-proline => trans-4-hydroxy-L-proline + CO2 + Succinate in the cytosol. L-Proline,2-oxoglutarate:oxygen oxidoreductase (4-hydroxylating) (EC 1.14.11.2), encoded by BTHUR0010_RS20505.
- trans-4-hydroxy-L-proline <=> cis-4-Hydroxy-D-proline in the cytosol. trans-4-Hydroxy-L-proline 2-epimerase (EC 5.1.1.8), encoded by BTHUR0010_RS13535.
- cis-4-Hydroxy-D-proline + O2 => 1-Pyrroline-4-hydroxy-2-carboxylate + Hydrogen peroxide + H+ in the cytosol. cis-4-Hydroxy-D-proline:oxygen oxidoreductase (deaminating) (EC 1.4.3.3), encoded by BTHUR0010_RS13540.
- 1-Pyrroline-4-hydroxy-2-carboxylate + H2O + H+ <=> 2,5-Dioxopentanoate + Ammonium in the cytosol. 1-Pyrroline-4-hydroxy-2-carboxylate aminohydrolase (decyclizing) (EC 3.5.4.22), encoded by BTHUR0010_RS13525.
- trans-4-hydroxy-L-proline + FAD <=> L-1-Pyrroline-3-hydroxy-5-carboxylate + FADH2 + H+ in the cytosol. Proline dehydrogenase (trans-4-Hydroxy-L-proline) (EC 1.5.99.8), encoded by BTHUR0010_RS24815.
- NAD+ + L-proline => 1-Pyrroline-5-carboxylate + 2 H+ + NADH in the cytosol. L-ProlineNAD+ 5-Oxidoreductase (EC 1.5.1.2, 1.5.99.8), encoded by BTHUR0010_RS14990 or BTHUR0010_RS20010 or BTHUR0010_RS14260 or BTHUR0010_RS01095.
- FAD + L-proline => 1-Pyrroline-5-carboxylate + FADH2 + H+ in the cytosol. Proline Dehydrogenase (EC 1.5.-.-, 1.5.99.8), encoded by BTHUR0010_RS24815.
- 2-Oxoglutarate + Ornithine => L-Glutamate 5-semialdehyde + L-glutamate in the cytosol. ornithine transaminase (EC 2.6.1.13), encoded by BTHUR0010_RS05460.
- S-Adenosyl-L-methionine + H+ => S-Adenosylmethioninamine + CO2 in the cytosol. Adenosylmethionine Decarboxylase (EC 4.1.1.50), encoded by BTHUR0010_RS25010 or BTHUR0010_RS22255.
- Allophanate + H2O + 3 H+ => 2 CO2 + 2 Ammonium in the cytosol. allophanate hydrolase (EC 3.5.1.54), encoded by BTHUR0010_RS14820 and BTHUR0010_RS14815.
- 4-Guanidinobutanamide + H2O => 4-Guanidinobutanoate + Ammonium in the cytosol. amidase (EC 3.5.1.4), encoded by BTHUR0010_RS19485.
- H2O + 2-Phenylacetamide => Ammonium + phenylacetate in the cytosol. amidase (EC 3.5.1.4), encoded by BTHUR0010_RS19485.
- Acetamide + H2O => Acetate + Ammonium in the cytosol. amidase (EC 3.5.1.4), encoded by BTHUR0010_RS19485.
- Acrylamide + H2O => acrylate + Ammonium in the cytosol. amidase (EC 3.5.1.4), encoded by BTHUR0010_RS19485.
- L-arginine + H2O => L-citrulline + Ammonium in the cytosol. Arginine deiminase (EC 3.5.3.6), encoded by BTHUR0010_RS01920.
- L-arginine + H+ => agmatinium(2+) + CO2 in the cytosol. arginine decarboxylase (EC 4.1.1.19), encoded by BTHUR0010_RS19100.
- agmatinium(2+) + H2O => Putrescine + Urea in the cytosol. agmatinase (EC 3.5.3.11), encoded by BTHUR0010_RS26355.
- ATP + CO2 + Ammonium <=> ADP + Carbamoyl phosphate + 2 H+ in the cytosol. Carbamate kinase (EC 2.7.2.2), encoded by BTHUR0010_RS01935.
- 2-Oxoglutarate + erythro-4-hydroxy-L-glutamate(1-) => 4-hydroxy-2-oxoglutarate(2-) + L-glutamate in the cytosol. L-Erythro-4-Hydroxyglutamate:2-Oxoglutarate Aminotransferase (EC 2.6.1.1), encoded by BTHUR0010_RS18060 or BTHUR0010_RS07445 or BTHUR0010_RS31935 or BTHUR0010_RS14685.
- 4-hydroxy-2-oxoglutarate(2-) <=> glyoxylate + Pyruvate in the cytosol. 2-dehydro-3-deoxy-phosphogluconate aldolase (EC 4.1.2.14), encoded by unknown gene and BTHUR0010_RS23595.
- 5-Methylthioadenosine + H2O => 5-Methylthio-D-ribose + Adenine in the cytosol. methylthioadenosine nucleosidase (EC 3.2.2.16), encoded by (BTHUR0010_RS21200 or BTHUR0010_RS13680) and (BTHUR0010_RS13680 or BTHUR0010_RS21200).
- 5-Methylthio-D-ribose + ATP => 5-Methylthio-5-deoxy-D-ribose 1-phosphate + ADP + H+ in the cytosol. 5-methylthioribose kinase (EC 2.7.1.100), encoded by BTHUR0010_RS19480 or BTHUR0010_RS01780.
- 5-Methylthio-5-deoxy-D-ribose 1-phosphate <=> 5-Methylthio-5-deoxy-D-ribulose 1-phosphate in the cytosol. 5-Methylthioribose-1-Phosphate Isomerase (EC 5.3.1.23), encoded by BTHUR0010_RS19475 or BTHUR0010_RS01785.
- 5-Methylthio-5-deoxy-D-ribulose 1-phosphate => 2,3-diketo-5-methylthio-1-phosphopentane + H2O in the cytosol. 5-Methylthio-5-Deoxy-D-Ribulose 1-Phosphate Dehydratase (EC 4.2.1.109), encoded by BTHUR0010_RS19505.
- L-arginine + H+ + NADPH + O2 => H2O + NADP+ + N-(omega)-Hydroxyarginine in the cytosol. Nitric Oxide Synthase (Intermediate Forming) (EC 1.14.13.39), encoded by BTHUR0010_RS26635.
- NADPH + 2 N-(omega)-Hydroxyarginine + 2 O2 => 2 L-citrulline + 2 H2O + H+ + NADP+ + 2 Nitric oxide in the cytosol. N-(omega)-Hydroxyarginine,NADPH:oxygen oxidoreductase (nitric-oxide-forming) (EC 1.14.13.165), encoded by BTHUR0010_RS26635.
- Acetyl-CoA + Spermidine => N(1)-acetylspermidinium(2+) + CoA + H+ in the cytosol. Spermidine acetyltransferase (EC 2.3.1.57), encoded by BTHUR0010_RS24475.
- Acetyl-CoA + Spermidine => CoA + H+ + N(8)-acetylspermidinium(2+) in the cytosol. Spermidine acetyltransferase (N8) (EC 2.3.1.57, 2.6.1.29), encoded by BTHUR0010_RS24475.

Genes: BTHUR0010_RS13525, BTHUR0010_RS13535, BTHUR0010_RS13540, 527029.3.4975_19_1.peg, 527029.3.4976_7.peg, BTHUR0010_RS25010, BTHUR0010_RS22255, BTHUR0010_RS26355, BTHUR0010_RS14820, BTHUR0010_RS14815, BTHUR0010_RS19485, BTHUR0010_RS01920, BTHUR0010_RS19100, BTHUR0010_RS01935, BTHUR0010_RS23595, BTHUR0010_RS18060, BTHUR0010_RS07445, BTHUR0010_RS31935, BTHUR0010_RS14685, 527029.3.3711.peg, BTHUR0010_RS19505, BTHUR0010_RS21200, BTHUR0010_RS13680, BTHUR0010_RS19475, BTHUR0010_RS01785, BTHUR0010_RS19480, BTHUR0010_RS01780, BTHUR0010_RS26635, 527029.3.1566.peg, BTHUR0010_RS05460, 527029.3.3014_17.peg, BTHUR0010_RS20010, BTHUR0010_RS14990, BTHUR0010_RS14260, BTHUR0010_RS01095, BTHUR0010_RS20975, BTHUR0010_RS20505, BTHUR0010_RS24815, BTHUR0010_RS24475

Subsystem: Arginine and proline metabolism